D-Amino acid metabolism - Psychrobacter sp. SC65A.3
KEGG pathway psye00470
Organism: Psychrobacter sp. SC65A.3 (Prokaryotes > Bacteria > other Gammaproteobacteria > Psychrobacter)
Derived from the reference map by orthology, which does not show that the pathway is active here.
Only part of this genome's gene assignments is listed here.
Class: Metabolism > Metabolism of other amino acids

## Reactions
  D-Alanine => D-Alanyl-D-alanine. ATP + 2 D-Alanine <=> ADP + Orthophosphate + D-Alanyl-D-alanine (R01150, EC 6.3.2.4). Catalysed by D-alanine-D-alanine ligase: ddl_1 (SC65A3_00494).
